Pentose and glucuronate interconversions in an organism or community that the file does not name
Subsystem of SRR9275346.asm1 (Gibbons-Lab/2021_microbiome_course_data), a genome-scale metabolic model of an organism or community that the file does not name. It holds 5 reactions and 3 genes.
The model file names no subsystems; reactions are grouped by the subsystem or pathway that their identifiers have in BiGG, VMH, KEGG or MetaCyc, so a group may be only a fragment of its pathway.

1. D-arabinitol transport in via proton symporter (ABTpp2)
   D-Arabitol [extracellular space] + H+ [extracellular space] => D-Arabitol [cytosol] + H+ [cytosol]
   Genes: k141_392_63

2. D-arabitol dehydrogenase (ABTDG), EC 1.1.1.11
   D-Arabitol + NAD+ <=> H+ + NADH + D-Xylulose  (cytosol)

3. Arabinose reductase (ARABR), EC 1.1.1.2, 1.1.1.21
   L-Arabinose + H+ + NADPH => L Arabinitol + NADP+  (cytosol)
   Genes: k141_625_85 or k141_711_482

4. Ribitol transport in via proton symporter (Rbtt2)
   H+ [extracellular space] + Ribitol [extracellular space] => H+ [cytosol] + Ribitol [cytosol]
   Genes: k141_392_63

5. Ribitol dehydrogenase (RBTDG), EC 1.1.1.56
   NAD+ + Ribitol <=> H+ + NADH + D-Ribulose  (cytosol)

Genes: k141_392_63, k141_625_85, k141_711_482